Transport [c, n] in Saccharomyces cerevisiae S288C
Subsystem of The Consensus Genome-Scale Metabolic Model of Yeast (hongzhonglu/digital_cell_course), a genome-scale metabolic model of Saccharomyces cerevisiae S288C. It holds 49 reactions.

1. 1D-myo-inositol 1,3,4,5,6-pentakisphosphate diffusion
   myo-inositol 1,3,4,5,6-pentakisphosphate [cytoplasm] <=> myo-inositol 1,3,4,5,6-pentakisphosphate [nucleus]

2. 2-oxoglutarate transport
   2-oxoglutarate [cytoplasm] <=> 2-oxoglutarate [nucleus]

3. acetate transport
   acetate [cytoplasm] <=> acetate [nucleus]

4. acetyl-CoA transport
   acetyl-CoA [cytoplasm] <=> acetyl-CoA [nucleus]

5. ADP transport
   ADP [cytoplasm] <=> ADP [nucleus]

6. AMP transport
   AMP [nucleus] <=> AMP [cytoplasm]

7. ATP diffusion
   ATP [cytoplasm] <=> ATP [nucleus]

8. bicarbonate transport
   bicarbonate [cytoplasm] <=> bicarbonate [nucleus]

9. CDP transport
   CDP [cytoplasm] <=> CDP [nucleus]

10. CO2 transport
   carbon dioxide [nucleus] <=> carbon dioxide [cytoplasm]

11. coenzyme A transport
   coenzyme A [cytoplasm] <=> coenzyme A [nucleus]

12. dADP transport
   dADP [cytoplasm] <=> dADP [nucleus]

13. dCDP transport
   dCDP [cytoplasm] <=> dCDP [nucleus]

14. deamino-NAD+ diffusion
   deamido-NAD(+) [cytoplasm] <=> deamido-NAD(+) [nucleus]

15. dGDP transport
   dGDP [cytoplasm] <=> dGDP [nucleus]

16. dUDP diffusion
   dUDP [cytoplasm] <=> dUDP [nucleus]

17. dUMP transport
   dUMP [cytoplasm] <=> dUMP [nucleus]

18. GDP transport
   GDP [cytoplasm] <=> GDP [nucleus]

19. H+ diffusion
   H+ [cytoplasm] <=> H+ [nucleus]

20. hydrogen peroxide transport
   hydrogen peroxide [cytoplasm] <=> hydrogen peroxide [nucleus]

21. inositol hexakisphosphate transport
   myo-inositol hexakisphosphate [cytoplasm] <=> myo-inositol hexakisphosphate [nucleus]

22. L-glutamate transport
   L-glutamate [cytoplasm] <=> L-glutamate [nucleus]

23. L-glutamine transport
   L-glutamine [cytoplasm] <=> L-glutamine [nucleus]

24. nicotinamide diffusion
   nicotinamide [cytoplasm] <=> nicotinamide [nucleus]

25. NMN transport
   NMN [cytoplasm] <=> NMN [nucleus]

26. UMP transport
   UMP [cytoplasm] <=> UMP [nucleus]

27. water diffusion
   H2O [cytoplasm] <=> H2O [nucleus]

28. 1-phosphatidyl-1D-myo-inositol 4,5-bisphosphate (1-16:0, 2-16:1) transport, nucleus-cytoplasm
   1-phosphatidyl-1D-myo-inositol 4,5-bisphosphate (1-16:0, 2-16:1) [nucleus] <=> 1-phosphatidyl-1D-myo-inositol 4,5-bisphosphate (1-16:0, 2-16:1) [cytoplasm]

29. 1-phosphatidyl-1D-myo-inositol 4,5-bisphosphate (1-16:1, 2-16:1) transport, nucleus-cytoplasm
   1-phosphatidyl-1D-myo-inositol 4,5-bisphosphate (1-16:1, 2-16:1) [nucleus] <=> 1-phosphatidyl-1D-myo-inositol 4,5-bisphosphate (1-16:1, 2-16:1) [cytoplasm]

30. 1-phosphatidyl-1D-myo-inositol 4,5-bisphosphate (1-18:0, 2-16:1) transport, nucleus-cytoplasm
   1-phosphatidyl-1D-myo-inositol 4,5-bisphosphate (1-18:0, 2-16:1) [nucleus] <=> 1-phosphatidyl-1D-myo-inositol 4,5-bisphosphate (1-18:0, 2-16:1) [cytoplasm]

31. 1-phosphatidyl-1D-myo-inositol 4,5-bisphosphate (1-18:1, 2-16:1) transport, nucleus-cytoplasm
   1-phosphatidyl-1D-myo-inositol 4,5-bisphosphate (1-18:1, 2-16:1) [nucleus] <=> 1-phosphatidyl-1D-myo-inositol 4,5-bisphosphate (1-18:1, 2-16:1) [cytoplasm]

32. 1-phosphatidyl-1D-myo-inositol 4,5-bisphosphate (1-16:0, 2-18:1) transport, nucleus-cytoplasm
   1-phosphatidyl-1D-myo-inositol 4,5-bisphosphate (1-16:0, 2-18:1) [nucleus] <=> 1-phosphatidyl-1D-myo-inositol 4,5-bisphosphate (1-16:0, 2-18:1) [cytoplasm]

33. 1-phosphatidyl-1D-myo-inositol 4,5-bisphosphate (1-16:1, 2-18:1) transport, nucleus-cytoplasm
   1-phosphatidyl-1D-myo-inositol 4,5-bisphosphate (1-16:1, 2-18:1) [nucleus] <=> 1-phosphatidyl-1D-myo-inositol 4,5-bisphosphate (1-16:1, 2-18:1) [cytoplasm]

34. 1-phosphatidyl-1D-myo-inositol 4,5-bisphosphate (1-18:0, 2-18:1) transport, nucleus-cytoplasm
   1-phosphatidyl-1D-myo-inositol 4,5-bisphosphate (1-18:0, 2-18:1) [nucleus] <=> 1-phosphatidyl-1D-myo-inositol 4,5-bisphosphate (1-18:0, 2-18:1) [cytoplasm]

35. 1-phosphatidyl-1D-myo-inositol 4,5-bisphosphate (1-18:1, 2-18:1) transport, nucleus-cytoplasm
   1-phosphatidyl-1D-myo-inositol 4,5-bisphosphate (1-18:1, 2-18:1) [nucleus] <=> 1-phosphatidyl-1D-myo-inositol 4,5-bisphosphate (1-18:1, 2-18:1) [cytoplasm]

36. diglyceride (1-16:0, 2-16:1) transport, nucleus-cytoplasm
   diglyceride (1-16:0, 2-16:1) [nucleus] <=> diglyceride (1-16:0, 2-16:1) [cytoplasm]

37. diglyceride (1-16:1, 2-16:1) transport, nucleus-cytoplasm
   diglyceride (1-16:1, 2-16:1) [nucleus] <=> diglyceride (1-16:1, 2-16:1) [cytoplasm]

38. diglyceride (1-18:0, 2-16:1) transport, nucleus-cytoplasm
   diglyceride (1-18:0, 2-16:1) [nucleus] <=> diglyceride (1-18:0, 2-16:1) [cytoplasm]

39. diglyceride (1-18:1, 2-16:1) transport, nucleus-cytoplasm
   diglyceride (1-18:1, 2-16:1) [nucleus] <=> diglyceride (1-18:1, 2-16:1) [cytoplasm]

40. diglyceride (1-16:0, 2-18:1) transport, nucleus-cytoplasm
   diglyceride (1-16:0, 2-18:1) [nucleus] <=> diglyceride (1-16:0, 2-18:1) [cytoplasm]

41. diglyceride (1-16:1, 2-18:1) transport, nucleus-cytoplasm
   diglyceride (1-16:1, 2-18:1) [nucleus] <=> diglyceride (1-16:1, 2-18:1) [cytoplasm]

42. diglyceride (1-18:0, 2-18:1) transport, nucleus-cytoplasm
   diglyceride (1-18:0, 2-18:1) [nucleus] <=> diglyceride (1-18:0, 2-18:1) [cytoplasm]

43. diglyceride (1-18:1, 2-18:1) transport, nucleus-cytoplasm
   diglyceride (1-18:1, 2-18:1) [nucleus] <=> diglyceride (1-18:1, 2-18:1) [cytoplasm]

44. ADP-ribose transport
   ADP-ribose [cytoplasm] <=> ADP-ribose [nucleus]
   Note: added after Gapfilling (PR #185); unknown transporter

45. UDP transport
   UDP [cytoplasm] <=> UDP [nucleus]
   Note: added after Gapfilling (PR #185); unknown transporter

46. TRX1 disulphide transport
   TRX1 disulphide [cytoplasm] <=> TRX1 disulphide [nucleus]
   Note: added after Gapfilling (PR #185); seed:rxn13406; unknown transporter

47. (R)-acetoin transport
   (R)-acetoin [cytoplasm] + H+ [cytoplasm] <=> H+ [nucleus] + (R)-acetoin [nucleus]
   Note: added after Gapfilling (PR #185); unknown transporter

48. S-adenosyl-L-methionine transport
   S-adenosyl-L-methionine [cytoplasm] <=> S-adenosyl-L-methionine [nucleus]
   Note: added after Gapfilling (PR #185); seed:rxn09784;unknown transporter

49. polyphosphate transport, c-n
   H+ [cytoplasm] + polyphosphate [cytoplasm] <=> H+ [nucleus] + polyphosphate [nucleus]
   Note: Volatile esters and polyphosphate curation (PR #337)